2702.451 (emmamglass/bacterialvaginosis_interactions): Porphyrin and chlorophyll metabolism
Organism: Gardnerella vaginalis
8 reactions and 10 genes.
The model file names no subsystems; reactions are grouped by the subsystem or pathway that their identifiers have in BiGG, VMH, KEGG or MetaCyc, so a group may be only a fragment of its pathway.
Gene identifiers with a prefix, such as fpra:CG447_11805, appear to be sequence matches in KEGG and can belong to other species.

- S-Adenosyl-L-methionine + Cobalt-precorrin 5B ⇌ S-Adenosyl-homocysteine + Cobalt-precorrin 6 + H+ in the cytosol. S-Adenosyl-L-Methionine:Cobalt-Precorrin-5B (C1)-Methyltransferase (EC 2.1.1.195), encoded by fpra:CG447_11805 or fpr:FP2_02770 or pth:PTH_0951.
- alpha-Ribazole 5'-phosphate + H2O → alpha-Ribazole + Phosphate in the cytosol. alpha-ribazole 5-phosphate phosphatase (EC 3.1.3.73), encoded by cjk:jk0669.
- CoproporphyrinogenIII + 2 S-Adenosyl-L-methionine ⇌ 2 L-Methionine + ProtoporphyrinogenIX + 2 5'-Deoxyadenosine + 2 CO2 in the cytosol. Coproporphyrinogen-Iii:S-Adenosyl-L-Methionine Oxidoreductase(Decarboxylating) (EC 1.3.98.3, 1.3.99.22), encoded by sth:STH483.
- 3 O2 + ProtoporphyrinogenIX ⇌ 3 H2O2 + Protoporphyrin in the cytosol. Protoporphyrinogen Oxidase (EC 1.3.3.4), no gene assigned.
- Mg + Protoporphyrin + H2O + ATP ⇌ Mg-protoporphyrin IX + ADP + Phosphate + 3 H+ in the cytosol. Magnesium-protoporphyrin IX chelatase (EC 6.6.1.1), encoded by ssan:NX02_18490 or mka:MK0192.
- Adenosyl cobyrinate diamide + 4 H2O + 4 ATP + 4 L-Glutamine ⇌ Adenosylcobyric acid + 4 ADP + 4 Phosphate + 4 L-Glutamate + 4 H+ in the cytosol. adenosylcobyric acid synthase (glutamine-hydrolysing) (EC 6.3.5.10), encoded by pth:PTH_0958.
- L-Glutamate1-semialdehyde ⇌ 5-Aminolevulinate in the cytosol. (S)-4-Amino-5-oxopentanoate 4,5-aminomutase (EC 5.4.3.8), encoded by ckp:ckrop_1905.
- Co2+ + Sirohydrochlorin ⇌ Cobalt-precorrin 2 + 2 H+ in the cytosol. Anaerobic Cobalt Chelatase (EC 4.99.1.3), encoded by kal:KALB_1452.

Genes: fpra:CG447_11805, fpr:FP2_02770, pth:PTH_0951, ssan:NX02_18490, mka:MK0192, cjk:jk0669, sth:STH483, pth:PTH_0958, ckp:ckrop_1905, kal:KALB_1452